One subsystem of Lactobacillus mucosae LM1 (Tjmoutinho/Lactobacillus), a genome-scale metabolic model of Limosilactobacillus mucosae LM1: 15 reactions and 10 genes.
The model file names no subsystems; reactions are grouped by the subsystem or pathway that their identifiers have in BiGG, VMH, KEGG or MetaCyc, so a group may be only a fragment of its pathway.

- UDP-glucose <-> UDP-galactose in the cytosol. UDPglucose 4-epimerase (EC 5.1.3.2), encoded by 1130798_._5_._peg_._1446.
- UDP-galactose <-> UDP-D-galacto-1,4-furanose in the cytosol. UDP-D-galactopyranose furanomutase (EC 5.4.99.9), encoded by 1130798_._5_._peg_._1108.
- UTP + D-Galactose 1-phosphate <-> PPi + UDP-galactose in the cytosol. UTP:alpha-D-galactose-1-phosphate uridylyltransferase (EC 2.7.7.10), encoded by 1130798_._5_._peg_._1977.
- 6-Phospho-D-galactose <-> D-Tagatose 6-phosphate in the cytosol. D-Galactose 6-phosphate ketol-isomerase (EC 5.3.1.26), encoded by 1130798_._5_._peg_._1603.
- UTP + D-Tagatose 6-phosphate <-> UDP + H+ + D-Tagatose 1,6-biphosphate in the cytosol. UTP:D-Tagatose 6-phosphate 1-phosphotransferase (EC 2.7.1.11), encoded by 1130798_._5_._peg_._1199 or 1130798_._5_._peg_._2198.
- CTP + D-Tagatose 6-phosphate <-> H+ + CDP + D-Tagatose 1,6-biphosphate in the cytosol. CTP:D-Tagatose 6-phosphate 1-phosphotransferase (EC 2.7.1.11), encoded by 1130798_._5_._peg_._1199 or 1130798_._5_._peg_._2198.
- ATP + D-Tagatose 6-phosphate <-> ADP + H+ + D-Tagatose 1,6-biphosphate in the cytosol. ATP:D-tagatose-6-phosphate 1-phosphotransferase (EC 2.7.1.11, 2.7.1.144, 2.7.1.56), encoded by (1130798_._5_._peg_._1199 or 1130798_._5_._peg_._2198) or 1130798_._5_._peg_._1976.
- ITP + D-Tagatose 6-phosphate <-> H+ + IDP + D-Tagatose 1,6-biphosphate in the cytosol. ITP:D-Tagatose 6-phosphate 1-phosphotransferase (EC 2.7.1.11), encoded by 1130798_._5_._peg_._1199 or 1130798_._5_._peg_._2198.
- H2O + Stachyose -> Galactose + Melitose in the cytosol. a-galactosidase (stachyose) (EC 3.2.1.22), encoded by 1130798_._5_._peg_._1981.
- H2O + Melibiose <-> D-Glucose + Galactose in the cytosol. melibiose galactohydrolase (EC 3.2.1.22), encoded by 1130798_._5_._peg_._1981.
- ATP + Galactose <-> ADP + H+ + D-Galactose 1-phosphate in the cytosol. ATP:D-galactose 1-phosphotransferase (EC 2.7.1.6), encoded by 1130798_._5_._peg_._1976.
- H2O + Melitose -> Sucrose + Galactose in the cytosol. Raffinose galactohydrolase (EC 3.2.1.22), encoded by 1130798_._5_._peg_._1981.
- H2O + Sucrose -> D-Glucose + D-Fructose in the cytosol. sucrose glucohydrolase (EC 3.2.1.10, 3.2.1.20, 3.2.1.48), encoded by 1130798_._5_._peg_._520.
- 2-Dehydro-3-deoxy-D-galactonate 6-phosphate <-> Pyruvate + Glyceraldehyde3-phosphate in the cytosol. 2-dehydro-3-deoxy-D-galactonate-6-phosphate D-glyceraldehyde-3-phosphate-lyase (pyruvate-forming) (EC 4.1.2.21, 4.1.2.55), encoded by 1130798_._5_._peg_._1213.
- H2O + Manninotriose -> Galactose + Melibiose in the cytosol. rxn03838 (EC 3.2.1.22), encoded by 1130798_._5_._peg_._1981.

Genes: 1130798_._5_._peg_._1199, 1130798_._5_._peg_._2198, 1130798_._5_._peg_._1976, 1130798_._5_._peg_._1446, 1130798_._5_._peg_._520, 1130798_._5_._peg_._1108, 1130798_._5_._peg_._1603, 1130798_._5_._peg_._1981, 1130798_._5_._peg_._1977, 1130798_._5_._peg_._1213

Subsystem: Galactose metabolism